Path2Models BMID000000141180: Isoquinoline alkaloid biosynthesis
Organism: Spirochaeta coccoides (strain ATCC BAA-1237 / DSM 17374 / SPN1)
2 reactions and 2 genes.
The model assigns no subsystems; reactions are grouped by the KEGG pathway of their KEGG reaction, so a group may be only a fragment of its pathway. Arrows are two-way because the pipeline did not curate directions.

- 2-oxoglutarate + L-tyrosine zwitterion <-> 3-(4-hydroxyphenyl)pyruvate + L-glutamate in the intracellular. L-tyrosine:2-oxoglutarate aminotransferase (EC 2.6.1.1, 2.6.1.5, 2.6.1.57, 2.6.1.9), encoded by Spico_1045 or Spico_1425.
- H(+) + H2O + dioxygen + L-tyrosine zwitterion <-> H(+) + NH4(+) + 3-(4-hydroxyphenyl)pyruvate + hydrogen peroxide in the intracellular. L-Tyrosine:oxygen oxidoreductase (deaminating) (EC 1.4.3.2), encoded by Spico_1045 or Spico_1425.